Path2Models BMID000000142568: Pantothenate and CoA biosynthesis
Organism: Bacillus sp. JS
19 reactions and 20 genes.
The model assigns no subsystems; reactions are grouped by the KEGG pathway of their KEGG reaction, so a group may be only a fragment of its pathway. Arrows are two-way because the pipeline did not curate directions.

1. pyruvate:pyruvate acetaldehydetransferase (decarboxylating), EC 2.2.1.6, 4.1.3.18
   H(+) + 2 pyruvate ⇌ CO(2) + 2-acetyllactate  (intracellular)
   Genes: MY9_2816 or MY9_2817 or MY9_3660

2. 2,3-Dihydroxy-3-methylbutanoate:NADP+ oxidoreductase (isomerizing), EC 1.1.1.86
   H(+) + 2-acetyllactate + NADPH ⇌ NADP(+) + 2,3-dihydroxy-3-methylbutanoate  (intracellular)
   Genes: MY9_2815

3. 2,3-Dihydroxy-3-methylbutanoate hydro-lyase, EC 4.2.1.9
   2,3-dihydroxy-3-methylbutanoate ⇌ H2O + 3-methyl-2-oxobutanoate  (intracellular)
   Genes: MY9_2189

4. L-Valine:2-oxoglutarate aminotransferase, EC 2.6.1.42, 2.6.1.6
   3-methyl-2-oxobutanoate + L-glutamate ⇌ L-valine zwitterion + 2-oxoglutarate  (intracellular)
   Genes: MY9_0240 or MY9_3967 or MY9_2426

5. 5,10-Methylenetetrahydrofolate:3-methyl-2-oxobutanoate hydroxymethyltransferase, EC 2.1.2.11
   (6R)-5,10-methylenetetrahydrofolate + H2O + 3-methyl-2-oxobutanoate ⇌ (6S)-5,6,7,8-tetrahydrofolate + 2-dehydropantoate  (intracellular)
   Genes: MY9_2248

6. (R)-Pantoate:NADP+ 2-oxidoreductase, EC 1.1.1.169
   H(+) + NADPH + 2-dehydropantoate ⇌ NADP(+) + (R)-pantoate  (intracellular)
   Genes: MY9_1580 or MY9_1654

7. (R)-Pantoate:beta-alanine ligase (AMP-forming), EC 6.3.2.1
   H(+) + diphosphate(3-) + AMP + (R)-pantothenate ⇌ beta-alanine zwitterion + ATP + (R)-pantoate  (intracellular)
   Genes: MY9_2247

8. L-aspartate 1-carboxy-lyase (beta-alanine-forming), EC 4.1.1.11, 4.1.1.15
   H(+) + L-aspartate(1-) ⇌ CO(2) + beta-alanine zwitterion  (intracellular)
   Genes: MY9_2246

9. Pantothenate amidohydrolase, EC 3.5.1.22
   H2O + (R)-pantothenate ⇌ beta-alanine zwitterion + (R)-pantoate  (intracellular)
   Genes: MY9_2247

10. N-[(R)-4'-Phosphopantothenoyl]-L-cysteine carboxy-lyase, EC 4.1.1.36
   H(+) + N-[(R)-4-phosphonatopantothenoyl]-L-cysteinate ⇌ CO(2) + D-pantetheine 4'-phosphate  (intracellular)
   Genes: MY9_1716

11. ATP:pantothenate 4'-phosphotransferase, EC 2.7.1.33, 2.7.1.34
   H(+) + D-pantetheine 4'-phosphate + ADP ⇌ pantetheine + ATP  (intracellular)
   Genes: MY9_0067 or MY9_2394

12. ATP:pantetheine-4'-phosphate adenylyltransferase, EC 2.7.7.3
   H(+) + ATP + D-pantetheine 4'-phosphate ⇌ diphosphate(3-) + 3'-dephospho-CoA(2-)  (intracellular)
   Genes: MY9_1644

13. ATP:dephospho-CoA 3'-phosphotransferase, EC 2.7.1.24
   H(+) + CoA + ADP ⇌ ATP + 3'-dephospho-CoA(2-)  (intracellular)
   Genes: MY9_2897

14. Dephospho-CoA nucleotidohydrolase, EC 3.6.1.9
   H2O + 3'-dephospho-CoA(2-) ⇌ 2 H(+) + AMP + D-pantetheine 4'-phosphate  (intracellular)
   Genes: MY9_1644

15. (R)-4'-Phosphopantothenate:L-cysteine ligase, EC 6.3.2.5
   H(+) + diphosphate(3-) + AMP + N-[(R)-4-phosphonatopantothenoyl]-L-cysteinate ⇌ ATP + (R)-4'-phosphopantothenate + L-cysteine zwitterion  (intracellular)
   Genes: MY9_1716

16. (R)-4'-Phosphopantothenate:L-cysteine ligase, EC 6.3.2.5
   (R)-4'-phosphopantothenate + L-cysteine zwitterion + CTP(3-) ⇌ H(+) + diphosphate(3-) + CMP + N-[(R)-4-phosphonatopantothenoyl]-L-cysteinate  (intracellular)
   Genes: MY9_1716

17. ATP:pantothenate 4'-phosphotransferase, EC 2.7.1.33
   H(+) + N-[(R)-4-phosphonatopantothenoyl]-L-cysteinate + ADP ⇌ ATP + N-[(R)-pantothenoyl]-L-cysteinate  (intracellular)
   Genes: MY9_0067 or MY9_2394

18. ATP:pantothenate 4'-phosphotransferase, EC 2.7.1.33
   H(+) + (R)-4'-phosphopantothenate + ADP ⇌ ATP + (R)-pantothenate  (intracellular)
   Genes: MY9_0067 or MY9_2394

19. CoA:apo-[acyl-carrier-protein] pantetheinephosphotransferase, EC 2.7.8.-, 2.7.8.7
   CoA + apo-[acyl-carrier protein] ⇌ adenosine 3',5'-bisphosphate + holo-[acyl-carrier protein]  (intracellular)
   Genes: MY9_0485 or MY9_0373

Genes: MY9_0240, MY9_3967, MY9_2426, MY9_2189, MY9_2816, MY9_2817, MY9_3660, MY9_2247, MY9_2246, MY9_2897, MY9_0485, MY9_0373, MY9_0067, MY9_2394, MY9_1716, MY9_1580, MY9_1654, MY9_2248, MY9_2815, MY9_1644